One subsystem of AGORA2 Anaerococcus prevotii DSM 20548, a genome-scale metabolic model of Anaerococcus prevotii DSM 20548, version 2.01: 12 reactions and 12 genes.

1. Amylomaltase (maltotriose), EC 2.4.1.25
   Maltose + maltotriose -> D-glucose + Maltotetraose  (cytosol)
   Genes: g.2043.peg.1617

2. D Glucose 1 phosphate D glucose 1 phosphate 6 phosphotransferase
   2 D-Glucose 1-phosphate + H+ <-> Alpha-D-Glucose 1,6-bisphosphate + D-glucose  (cytosol)
   Genes: g.2043.peg.613 or g.2043.peg.40

3. Amylomaltase (maltotetraose), EC 2.4.1.25
   Maltose + Maltotetraose -> D-glucose + maltopentaose  (cytosol)
   Genes: g.2043.peg.1617

4. Amylomaltase (maltopentaose), EC 2.4.1.25
   Maltose + maltopentaose -> D-glucose + Maltohexaose  (cytosol)
   Genes: g.2043.peg.1617

5. Amylomaltase (maltohexaose), EC 2.4.1.25
   Maltose + Maltohexaose -> D-glucose + maltoheptaose  (cytosol)
   Genes: g.2043.peg.1617

6. beta-fructofuranosidase, EC 3.2.1.26
   H2O + Sucrose 6-phosphate -> D-Fructose + D-Glucose 6-phosphate  (cytosol)
   Genes: g.2043.peg.1588

7. glycogen synthase (ADPGlc), EC 2.4.1.21
   ADP alpha-D-glucoside(2-) -> ADP + Glycogen + H+  (cytosol)
   Genes: g.2043.peg.1518

8. glycogen phosphorylase
   Glycogen + phosphate -> D-Glucose 1-phosphate  (cytosol)
   Genes: g.2043.peg.1642 or g.2043.peg.1488

9. 3 phospho D glyceroyl phosphate alpha D glucose 1 phosphate 6 phosphotransferase
   3-Phospho-D-glyceroyl phosphate + D-Glucose 1-phosphate -> 3-Phospho-D-glycerate + Alpha-D-Glucose 1,6-bisphosphate  (cytosol)
   Genes: g.2043.peg.1389

10. Alpha-Glucosidase, EC 3.2.1.20
   H2O + Maltose -> 2 D-glucose  (cytosol)
   Genes: g.2043.peg.1139

11. maltose-6-phosphate hydrolase, EC 3.2.1.122
   H2O + Maltose 6-phosphate -> D-Glucose 6-phosphate + D-glucose  (cytosol)
   Genes: g.2043.peg.1456

12. trehalose-6-phosphate hydrolase, EC 3.2.1.93
   H2O + alpha,alpha-Trehalose 6-phosphate -> D-Glucose 6-phosphate + D-glucose  (cytosol)
   Genes: g.2043.peg.1298 or g.2043.peg.1695

Subsystem: Starch and sucrose metabolism